# Cardiolipin Biosynthesis CL(i-12:0/a-17:0/i-15:0/i-22:0)[rac] (SMP0546772)

Organism: Bos taurus
Category: Metabolite Pathway / Metabolic
Propagated by homology from SMP0367440

## Description
Cardiolipin (CL) is an important component of the inner mitochondrial membrane where it constitutes about 20% of the total lipid composition. It is essential for the optimal function of numerous enzymes that are involved in mitochondrial energy metabolism (Wikipedia). Cardiolipin biosynthesis occurs mainly in the mitochondria, but there also exists an alternative synthesis route for CDP-diacylglycerol that takes place in the endoplasmic reticulum. This second route may supplement this pathway. All membrane-localized enzymes are coloured dark green in the image. First, dihydroxyacetone phosphate (or glycerone phosphate) from glycolysis is used by the cytosolic enzyme glycerol-3-phosphate dehydrogenase [NAD(+)] to synthesize sn-glycerol 3-phosphate. Second, the mitochondrial outer membrane enzyme glycerol-3-phosphate acyltransferase esterifies an acyl-group to the sn-1 position of sn-glycerol 3-phosphate to form 1-acyl-sn-glycerol 3-phosphate (lysophosphatidic acid or LPA). Third, the enzyme 1-acyl-sn-glycerol-3-phosphate acyltransferase converts LPA into phosphatidic acid (PA or 1,2-diacyl-sn-glycerol 3-phosphate) by esterifying an acyl-group to the sn-2 position of the glycerol backbone. PA is then transferred to the inner mitochondrial membrane to continue cardiolipin synthesis. Fourth, magnesium-dependent phosphatidate cytidylyltransferase catalyzes the conversion of PA into CDP-diacylglycerol. Fifth, CDP-diacylglycerol--glycerol-3-phosphate 3-phosphatidyltransferase synthesizes phosphatidylglycerophosphate (PGP). Sixth, phosphatidylglycerophosphatase and protein-tyrosine phosphatase dephosphorylates PGP to form phosphatidylglycerol (PG). Last, cardiolipin synthase catalyzes the synthesis of cardiolipin by transferring a phosphatidyl group from a second CDP-diacylglycerol to PG. It requires a divalent metal cation cofactor.

## Proteins
Glycerol-3-phosphate dehydrogenase [NAD(+)], cytoplasmic (GPD1, Q5EA88); Glycerol-3-phosphate dehydrogenase [NAD(+)], cytoplasmic (GPD1, Q2HJE6)

## Metabolites
Dihydroxyacetone phosphate

## References
PMID 16305752